Two-component system - Streptococcus pyogenes M1 GAS (serotype M1)
KEGG pathway spy02020
Organism: Streptococcus pyogenes M1 GAS (serotype M1) (Prokaryotes > Bacteria > Bacilli > Streptococcus)
Derived from the reference map by orthology, which does not show that the pathway is active here.
Class: Environmental Information Processing > Signal transduction

Interactions and regulation (reference wiring, genes placed by orthology):
Bacitracin/Ramoplanin A2/Vancomycin is linked to SPy_1622 [liaS] (relation type not given).
SPy_1622 [liaS] activates SPy_1621 [liaR] by phosphorylation.
SPy_1621 [liaR] induces expression of SPy_1622 [liaS] and SPy_1621 [liaR].
vicK activates vicR by phosphorylation.
SPy_1236 [ciaH] inhibits SPy_1237 [ciaR].
SPy_1237 [ciaR] induces expression of SPy_1237 [ciaR] and SPy_1236 [ciaH].
SPy_2026 [ihk] activates SPy_2027 [irr] by phosphorylation.
srtK activates srtR by phosphorylation.
srtR induces expression of srtA, srtK, srtR, srtF, srtE and srtG.
SPy_0242 [agrC]/SPy_0244 [agrC]/SPy_1605 [agrC] activates SPy_0245 [agrA] by phosphorylation.
SPy_1553 [yesM]/SPy_1588 [yesM] activates SPy_1062 [yesN]/SPy_1587 [yesN] by phosphorylation.

Genes:
pstS (SPy_1245): putative phosphate ABC transporter, periplasmic phosphate-binding protein [K02040]
htrA (SPy_2216): putative serine protease [K04771; EC 3.4.21.107]
vicK (SPy_0529): two-component sensor histidine kinase [K07652; EC 2.7.13.3]
vicR (SPy_0528): two-component response regulator [K07668]
dnaA (SPy_0002): Chromosomal initiator protein [K02313]
dltA (SPy_1312): putative D-alanine-D-alanyl carrier protein ligase [K03367; EC 6.1.1.13]
dltB (SPy_1311): putative integral membrane protein [K03739]
dltC (SPy_1310): putative D-alanyl carrier protein [K14188; EC 6.1.1.13]
dltD (SPy_1309): putative extramembranal protein [K03740]
SPy_1236: putative histidine kinase protein [K14982; EC 2.7.13.3]
SPy_1237: putative response regulator [K14983]
SPy_1765: putative D,D-carboxypeptidase [K07260; EC 3.4.17.14]
csrR (SPy_0336): putative sensory transduction histidine kinase [K18940; EC 2.7.13.3]
SPy_2026: putative histidine kinase [K18986; EC 2.7.13.3]
SPy_2027: putative two-component response regulator [K18987]
srtK (SPy_1082): putative histidine kinase - lantibiotic associated [K20487; EC 2.7.13.3]
srtR (SPy_1081): putative DNA binding regulatory protein - lantibiotic associated [K20488]
srtA (SPy_1083): lantibiotic precursor [K20482]
srtF (SPy_1085): ABC transporter (ATP-binding) - lantibiotic associated [K20490]
srtE (SPy_1086): conserved hypothetical protein - lantibiotic associated [K20491]
srtG (SPy_1087): conserved hypothetical protein - lantibiotics associated [K20492]
citC (SPy_1192): putative citrate lyase synthetase (citrate (pro-3S)-lyase ligase) [K01910; EC 6.2.1.22]
citD (SPy_1186): putative citrate lyase, gamma subunit [K01646]
citE (SPy_1188): putative citrate lyase, beta subunit [K01644; EC 4.1.3.34]
citF (SPy_1189): putative citrate lyase, alpha subunit [K01643; EC 2.8.3.10]
citX (SPy_1190): conserved hypothetical protein [K05964; EC 2.7.7.61]
citG (SPy_1178): CitG-like protein [K05966; EC 2.4.2.52]
SPy_1110: putative malic enzyme ((S)-malate:NAD+ oxidoreductase (decarboxylating)) [K00027; EC 1.1.1.38]
malP (SPy_1109): putative L-malate permease [K11616]
SPy_0242: putative histidine kinase, possibly involved in competence [K07706; EC 2.7.13.3]
SPy_0244: putative histidine kinase [K07706; EC 2.7.13.3]
SPy_1605: putative two-component responsible histidine kinase [K07706; EC 2.7.13.3]
SPy_0245: putative response regulator [K07707]
comX1.1 (SPy_0300): putative competence protein [K12296]
comX1.2 (SPy_1902): ComX1-like protein [K12296]
SPy_1392: putative oxalate:formate antiporter [K08177]
SPy_0012: hypothetical protein [K01467; EC 3.5.2.6]
SPy_1622: putative two-component sensor histidine kinase [K11617; EC 2.7.13.3]
SPy_1621: putative two-component response regulator [K11618]
salR (SPy_1908): putative response regulator of salavaricin regulon [K14989]
glnA (SPy_1877): putative glutamine synthetase [K01915; EC 6.3.1.2]
atoD.2 (SPy_0141): putative acetyl-CoA:acetoacetyl-CoA transferase alpha subunit [K01034; EC 2.8.3.8, 2.8.3.9]
atoD.1 (SPy_1638): putative Acetyl-CoA:acetoacetyl-CoA transferase A subunit [K01034; EC 2.8.3.8, 2.8.3.9]
SPy_0142: butyrate-acetoacetate CoA-transferase, beta subunit [K01035; EC 2.8.3.8, 2.8.3.9]
atoA (SPy_1639): putative Acetyl-CoA:acetoacetyl-CoA transferase b subunit [K01035; EC 2.8.3.8, 2.8.3.9]
atoE (SPy_0137): putative short-chain fatty acids transporter [K02106]
SPy_0140: putative acetyl-CoA acetyltransferase [K00626; EC 2.3.1.9]
SPy_0524: putative acetyl-CoA c-acetyltransferase [K00626; EC 2.3.1.9]
atoB (SPy_1637): putative acetyl-CoA:acetyltransferase [K00626; EC 2.3.1.9]
SPy_1553: putative two-component sensor kinase [K07718; EC 2.7.13.3]
SPy_1588: putative two-component sensor histidine kinase [K07718; EC 2.7.13.3]
SPy_1062: putative two-component response regulator [K07720]
SPy_1587: putative two-component sensor response regulator [K07720]
SPy_0039: putative protein-tyrosine phosphatase [K25307; EC 3.1.3.48]
